Phenylobacterium (asaldivar93/cobra): genome-scale metabolic model of an organism or community that the file does not name
File Phum.xml in the GitHub repository asaldivar93/cobra.

The model has 1453 reactions, 1310 metabolites and 3030 genes. Metabolites by compartment: cytosol 1166, extracellular 95, periplasm 45, intramembrane 4.
The model file names no subsystems; reactions are grouped by the subsystem or pathway that their identifiers have in BiGG, VMH, KEGG or MetaCyc, so a group may be only a fragment of its pathway.

Subsystems (reactions, genes):
- Reactions with no subsystem: 1224, 2760
- Transport: 122, 275
- Exchange and demand reactions: 107, 0

Biomass reaction _BIOMASS_Phum: 0.73224 Amino_Acids + 0.73224 FAME + 0.73224 Phospholipids + 0.73224 Intracellular_Metabolites + 0.73224 Cofactors + 0.73224 Peptidoglycan + 0.73224 RNA + 0.73224 DNA + 0.73224 Ectoine + 0.73224 Carbohydrates + 0.0063 ATP + 0.0063 H2O + 0.001 Nicotinamide adenine dinucleotide phosphate - reduced + 0.002 Nicotinamide adenine dinucleotide - reduced => biomass + 0.0063 ADP + 0.0063 Phosphate + 0.00772769 PROTON cy + 0.001 Nicotinamide adenine dinucleotide phosphate + 0.002 Nicotinamide adenine dinucleotide